D-Galacturonate Utilization in Klebsiella pneumoniae subsp. pneumoniae MGH 78578
Subsystem of Klebsiella_pneumoniae_MGH_78578_SEED_model (yw595/SEED), a genome-scale metabolic model of Klebsiella pneumoniae subsp. pneumoniae MGH 78578. It holds 6 reactions and 6 genes.

- D-Galacturonate <-> D-Tagaturonate in the cytosol. D-Galacturonate ketol-isomerase (EC 5.3.1.12), encoded by peg.3563.
- NAD + D-Altronate <-> NADH + H+ + D-Tagaturonate in the cytosol. D-Altronate:NAD+ 3-oxidoreductase (EC 1.1.1.58), encoded by peg.1654.
- D-Altronate -> H2O + 2-keto-3-deoxygluconate in the cytosol. D-Altronate hydro-lyase (EC 4.2.1.7), encoded by peg.3562.
- ATP + 2-keto-3-deoxygluconate <-> ADP + 2-Keto-3-deoxy-6-phosphogluconate in the cytosol. ATP:2-dehydro-3-deoxy-D-gluconate 6-phosphotransferase (EC 2.7.1.178, 2.7.1.45), encoded by peg.3919.
- D-Mannonate -> H2O + 2-keto-3-deoxygluconate in the cytosol. D-mannonate hydro-lyase (EC 4.2.1.8), encoded by (peg.2610) or (peg.3664).
- Glucuronate <-> D-Fructuronate in the cytosol. D-Glucuronate ketol-isomerase (EC 5.3.1.12), encoded by peg.3563.

Genes: peg.3563, peg.3562, peg.2610, peg.3664, peg.1654, peg.3919